ecModel_batch (SysBioChalmers/EnzymeConstrained_humanModels): Metabolism of xenobiotics by cytochrome P450 (part 4 of 4)
Organism: Homo sapiens
874 reactions and 103 genes.

- 1.9399e-07 prot_P36537 [extracellular] + pmet_HMR_7065 [cytosol] => 4-(methylnitrosamino)-1-(3-pyridyl)-1-butanol glucuronide [cytosol] + UDP [cytosol]. (No1), encoded by UGT2B10.
- 1.9399e-07 prot_Q6UWM9 [extracellular] + pmet_HMR_7065 [cytosol] => 4-(methylnitrosamino)-1-(3-pyridyl)-1-butanol glucuronide [cytosol] + UDP [cytosol]. (No2), encoded by UGT2A3.
- 1.9399e-07 prot_Q9BY64 [extracellular] + pmet_HMR_7065 [cytosol] => 4-(methylnitrosamino)-1-(3-pyridyl)-1-butanol glucuronide [cytosol] + UDP [cytosol]. (No3), encoded by UGT2B28.
- 1.9399e-07 prot_Q6NUS8 [extracellular] + pmet_HMR_7065 [cytosol] => 4-(methylnitrosamino)-1-(3-pyridyl)-1-butanol glucuronide [cytosol] + UDP [cytosol]. (No4), encoded by UGT3A1.
- 1.9399e-07 prot_P06133 [extracellular] + pmet_HMR_7065 [cytosol] => 4-(methylnitrosamino)-1-(3-pyridyl)-1-butanol glucuronide [cytosol] + UDP [cytosol]. (No5), encoded by UGT2B4.
- 1.9399e-07 prot_P19224 [extracellular] + pmet_HMR_7065 [cytosol] => 4-(methylnitrosamino)-1-(3-pyridyl)-1-butanol glucuronide [cytosol] + UDP [cytosol]. (No6), encoded by UGT1A6.
- 1.9399e-07 prot_Q3SY77 [extracellular] + pmet_HMR_7065 [cytosol] => 4-(methylnitrosamino)-1-(3-pyridyl)-1-butanol glucuronide [cytosol] + UDP [cytosol]. (No7), encoded by UGT3A2.
- 1.9399e-07 prot_P16662 [extracellular] + pmet_HMR_7065 [cytosol] => 4-(methylnitrosamino)-1-(3-pyridyl)-1-butanol glucuronide [cytosol] + UDP [cytosol]. (No8), encoded by UGT2B7.
- 1.9399e-07 prot_Q9Y4X1 [extracellular] + pmet_HMR_7065 [cytosol] => 4-(methylnitrosamino)-1-(3-pyridyl)-1-butanol glucuronide [cytosol] + UDP [cytosol]. (No9), encoded by UGT2A1.
- 1.9399e-07 prot_P54855 [extracellular] + pmet_HMR_7065 [cytosol] => 4-(methylnitrosamino)-1-(3-pyridyl)-1-butanol glucuronide [cytosol] + UDP [cytosol]. (No10), encoded by UGT2B15.
- 1.9399e-07 prot_O75795 [extracellular] + pmet_HMR_7065 [cytosol] => 4-(methylnitrosamino)-1-(3-pyridyl)-1-butanol glucuronide [cytosol] + UDP [cytosol]. (No11), encoded by UGT2B17.
- 1.9399e-07 prot_O75310 [extracellular] + pmet_HMR_7065 [cytosol] => 4-(methylnitrosamino)-1-(3-pyridyl)-1-butanol glucuronide [cytosol] + UDP [cytosol]. (No12), encoded by UGT2B11.
- 1.9399e-07 prot_P35504 [extracellular] + pmet_HMR_7065 [cytosol] => 4-(methylnitrosamino)-1-(3-pyridyl)-1-butanol glucuronide [cytosol] + UDP [cytosol]. (No13), encoded by UGT1A5.
- 1.9399e-07 prot_O60656 [extracellular] + pmet_HMR_7065 [cytosol] => 4-(methylnitrosamino)-1-(3-pyridyl)-1-butanol glucuronide [cytosol] + UDP [cytosol]. (No14), encoded by UGT1A9.
- 1.9399e-07 prot_P22309 [extracellular] + pmet_HMR_7065 [cytosol] => 4-(methylnitrosamino)-1-(3-pyridyl)-1-butanol glucuronide [cytosol] + UDP [cytosol]. (No15), encoded by UGT1A1.
- 1.9399e-07 prot_Q9HAW9 [extracellular] + pmet_HMR_7065 [cytosol] => 4-(methylnitrosamino)-1-(3-pyridyl)-1-butanol glucuronide [cytosol] + UDP [cytosol]. (No16), encoded by ENSG00000242366.
- 1.9399e-07 prot_Q9HAW8 [extracellular] + pmet_HMR_7065 [cytosol] => 4-(methylnitrosamino)-1-(3-pyridyl)-1-butanol glucuronide [cytosol] + UDP [cytosol]. (No17), encoded by UGT1A10.
- 1.9399e-07 prot_P35503 [extracellular] + pmet_HMR_7065 [cytosol] => 4-(methylnitrosamino)-1-(3-pyridyl)-1-butanol glucuronide [cytosol] + UDP [cytosol]. (No18), encoded by UGT1A3.
- 1.9399e-07 prot_Q9HAW7 [extracellular] + pmet_HMR_7065 [cytosol] => 4-(methylnitrosamino)-1-(3-pyridyl)-1-butanol glucuronide [cytosol] + UDP [cytosol]. (No19), encoded by UGT1A7.
- 1.9399e-07 prot_P22310 [extracellular] + pmet_HMR_7065 [cytosol] => 4-(methylnitrosamino)-1-(3-pyridyl)-1-butanol glucuronide [cytosol] + UDP [cytosol]. (No20), encoded by UGT1A4.
- 4-(methylnitrosamino)-1-(3-pyridyl)-1-butanol + UDP-glucuronate => pmet_HMR_7066 in the cytosol. (arm), encoded by UGT2B10 or UGT2A3 or UGT2B28 or UGT3A1 or UGT2B4 or UGT1A6 or UGT3A2 or UGT2B7 or UGT2A1 or UGT2B15 or UGT2B17 or UGT2B11 or UGT1A5 or UGT1A9 or UGT1A1 or ENSG00000242366 or UGT1A10 or UGT1A3 or UGT1A7 or UGT1A4.
- 1.9399e-07 prot_P36537 [extracellular] + pmet_HMR_7066 [cytosol] => NNAL-N-glucuronide [cytosol] + UDP [cytosol]. (No1), encoded by UGT2B10.
- 1.9399e-07 prot_Q6UWM9 [extracellular] + pmet_HMR_7066 [cytosol] => NNAL-N-glucuronide [cytosol] + UDP [cytosol]. (No2), encoded by UGT2A3.
- 1.9399e-07 prot_Q9BY64 [extracellular] + pmet_HMR_7066 [cytosol] => NNAL-N-glucuronide [cytosol] + UDP [cytosol]. (No3), encoded by UGT2B28.
- 1.9399e-07 prot_Q6NUS8 [extracellular] + pmet_HMR_7066 [cytosol] => NNAL-N-glucuronide [cytosol] + UDP [cytosol]. (No4), encoded by UGT3A1.
- 1.9399e-07 prot_P06133 [extracellular] + pmet_HMR_7066 [cytosol] => NNAL-N-glucuronide [cytosol] + UDP [cytosol]. (No5), encoded by UGT2B4.
- 1.9399e-07 prot_P19224 [extracellular] + pmet_HMR_7066 [cytosol] => NNAL-N-glucuronide [cytosol] + UDP [cytosol]. (No6), encoded by UGT1A6.
- 1.9399e-07 prot_Q3SY77 [extracellular] + pmet_HMR_7066 [cytosol] => NNAL-N-glucuronide [cytosol] + UDP [cytosol]. (No7), encoded by UGT3A2.
- 1.9399e-07 prot_P16662 [extracellular] + pmet_HMR_7066 [cytosol] => NNAL-N-glucuronide [cytosol] + UDP [cytosol]. (No8), encoded by UGT2B7.
- 1.9399e-07 prot_Q9Y4X1 [extracellular] + pmet_HMR_7066 [cytosol] => NNAL-N-glucuronide [cytosol] + UDP [cytosol]. (No9), encoded by UGT2A1.
- 1.9399e-07 prot_P54855 [extracellular] + pmet_HMR_7066 [cytosol] => NNAL-N-glucuronide [cytosol] + UDP [cytosol]. (No10), encoded by UGT2B15.
- 1.9399e-07 prot_O75795 [extracellular] + pmet_HMR_7066 [cytosol] => NNAL-N-glucuronide [cytosol] + UDP [cytosol]. (No11), encoded by UGT2B17.
- 1.9399e-07 prot_O75310 [extracellular] + pmet_HMR_7066 [cytosol] => NNAL-N-glucuronide [cytosol] + UDP [cytosol]. (No12), encoded by UGT2B11.
- 1.9399e-07 prot_P35504 [extracellular] + pmet_HMR_7066 [cytosol] => NNAL-N-glucuronide [cytosol] + UDP [cytosol]. (No13), encoded by UGT1A5.
- 1.9399e-07 prot_O60656 [extracellular] + pmet_HMR_7066 [cytosol] => NNAL-N-glucuronide [cytosol] + UDP [cytosol]. (No14), encoded by UGT1A9.
- 1.9399e-07 prot_P22309 [extracellular] + pmet_HMR_7066 [cytosol] => NNAL-N-glucuronide [cytosol] + UDP [cytosol]. (No15), encoded by UGT1A1.
- 1.9399e-07 prot_Q9HAW9 [extracellular] + pmet_HMR_7066 [cytosol] => NNAL-N-glucuronide [cytosol] + UDP [cytosol]. (No16), encoded by ENSG00000242366.
- 1.9399e-07 prot_Q9HAW8 [extracellular] + pmet_HMR_7066 [cytosol] => NNAL-N-glucuronide [cytosol] + UDP [cytosol]. (No17), encoded by UGT1A10.
- 1.9399e-07 prot_P35503 [extracellular] + pmet_HMR_7066 [cytosol] => NNAL-N-glucuronide [cytosol] + UDP [cytosol]. (No18), encoded by UGT1A3.
- 1.9399e-07 prot_Q9HAW7 [extracellular] + pmet_HMR_7066 [cytosol] => NNAL-N-glucuronide [cytosol] + UDP [cytosol]. (No19), encoded by UGT1A7.
- 1.9399e-07 prot_P22310 [extracellular] + pmet_HMR_7066 [cytosol] => NNAL-N-glucuronide [cytosol] + UDP [cytosol]. (No20), encoded by UGT1A4.
- 0.00069444 prot_P28845 [extracellular] + pmet_HMR_7059 [cytosol] => 4-(methylnitrosamino)-1-(3-pyridyl)-1-butanol [cytosol] + NADP+ [cytosol]. (No2), encoded by HSD11B1.
- 0.0036075 prot_P52895 [extracellular] + pmet_HMR_7059 [cytosol] => 4-(methylnitrosamino)-1-(3-pyridyl)-1-butanol [cytosol] + NADP+ [cytosol]. (No3), encoded by AKR1C2.
- 1.5518e-06 prot_P16152 [extracellular] + pmet_HMR_7059 [cytosol] => 4-(methylnitrosamino)-1-(3-pyridyl)-1-butanol [cytosol] + NADP+ [cytosol]. (No4), encoded by CBR1.
- 1.5518e-06 prot_O75828 [extracellular] + pmet_HMR_7059 [cytosol] => 4-(methylnitrosamino)-1-(3-pyridyl)-1-butanol [cytosol] + NADP+ [cytosol]. (No5), encoded by CBR3.
- 0.00019425 prot_Q04828 [extracellular] + pmet_HMR_7059 [cytosol] => 4-(methylnitrosamino)-1-(3-pyridyl)-1-butanol [cytosol] + NADP+ [cytosol]. (No6), encoded by AKR1C1.
- 0.0036075 prot_P42330 [extracellular] + pmet_HMR_7059 [cytosol] => 4-(methylnitrosamino)-1-(3-pyridyl)-1-butanol [cytosol] + NADP+ [cytosol]. (No7), encoded by AKR1C3.
- 0.0036075 prot_P17516 [extracellular] + pmet_HMR_7059 [cytosol] => 4-(methylnitrosamino)-1-(3-pyridyl)-1-butanol [cytosol] + NADP+ [cytosol]. (No8), encoded by AKR1C4.
- 4-(n-nitrosomethylamino)-1-(3-pyridyl)-1-butanone + H+ + NADPH + O2 => pmet_HMR_7060 in the cytosol. (arm), encoded by CYP3A43 or CYP3A5 or CYP2C18 or CYP1B1 or CYP2C9 or CYP2C8 or CYP1A1 or CYP3A4 or CYP3A7 or CYP2C19 or CYP3A7-CYP3A51P.
- 2.1786e-05 prot_Q9HB55 [extracellular] + pmet_HMR_7060 [cytosol] => 4-[(hydroxymethyl)nitrosoamino]-1-(3-pyridinyl)-1-butanone [cytosol] + H2O [cytosol] + NADP+ [cytosol]. (No1), encoded by CYP3A43.
- 4-[(hydroxymethyl)nitrosoamino]-1-(3-pyridinyl)-1-butanone => 4-(nitrosoamino)-1-(3-pyridinyl)-1-butanone + formaldehyde in the cytosol. HMR_7068, no gene assigned.
- 4-(nitrosoamino)-1-(3-pyridinyl)-1-butanone => 4-hydroxy-1-(3-pyridinyl)-1-butanone + nitrogen in the cytosol. HMR_7069, no gene assigned.
- 4-hydroxy-1-(3-pyridinyl)-1-butanone + NADPH + O2 => 3-succinoylpyridine + H+ + H2O + NADP+ in the cytosol. HMR_7070, no gene assigned.
- 2.1786e-05 prot_P20815 [extracellular] + pmet_HMR_7060 [cytosol] => 4-[(hydroxymethyl)nitrosoamino]-1-(3-pyridinyl)-1-butanone [cytosol] + H2O [cytosol] + NADP+ [cytosol]. (No2), encoded by CYP3A5.
- 2.1786e-05 prot_P33260 [extracellular] + pmet_HMR_7060 [cytosol] => 4-[(hydroxymethyl)nitrosoamino]-1-(3-pyridinyl)-1-butanone [cytosol] + H2O [cytosol] + NADP+ [cytosol]. (No3), encoded by CYP2C18.
- 2.1786e-05 prot_Q16678 [extracellular] + pmet_HMR_7060 [cytosol] => 4-[(hydroxymethyl)nitrosoamino]-1-(3-pyridinyl)-1-butanone [cytosol] + H2O [cytosol] + NADP+ [cytosol]. (No4), encoded by CYP1B1.
- 1.177e-05 prot_P11712 [extracellular] + pmet_HMR_7060 [cytosol] => 4-[(hydroxymethyl)nitrosoamino]-1-(3-pyridinyl)-1-butanone [cytosol] + H2O [cytosol] + NADP+ [cytosol]. (No5), encoded by CYP2C9.
- 2.1786e-05 prot_P10632 [extracellular] + pmet_HMR_7060 [cytosol] => 4-[(hydroxymethyl)nitrosoamino]-1-(3-pyridinyl)-1-butanone [cytosol] + H2O [cytosol] + NADP+ [cytosol]. (No6), encoded by CYP2C8.
- 2.1786e-05 prot_P04798 [extracellular] + pmet_HMR_7060 [cytosol] => 4-[(hydroxymethyl)nitrosoamino]-1-(3-pyridinyl)-1-butanone [cytosol] + H2O [cytosol] + NADP+ [cytosol]. (No7), encoded by CYP1A1.
- 2.1786e-05 prot_P08684 [extracellular] + pmet_HMR_7060 [cytosol] => 4-[(hydroxymethyl)nitrosoamino]-1-(3-pyridinyl)-1-butanone [cytosol] + H2O [cytosol] + NADP+ [cytosol]. (No8), encoded by CYP3A4.
- 2.1786e-05 prot_P24462 [extracellular] + pmet_HMR_7060 [cytosol] => 4-[(hydroxymethyl)nitrosoamino]-1-(3-pyridinyl)-1-butanone [cytosol] + H2O [cytosol] + NADP+ [cytosol]. (No9), encoded by CYP3A7.
- 1.177e-05 prot_P33261 [extracellular] + pmet_HMR_7060 [cytosol] => 4-[(hydroxymethyl)nitrosoamino]-1-(3-pyridinyl)-1-butanone [cytosol] + H2O [cytosol] + NADP+ [cytosol]. (No10), encoded by CYP2C19.
- 4-(n-nitrosomethylamino)-1-(3-pyridyl)-1-butanone + H+ + NADPH + O2 => pmet_HMR_7061 in the cytosol. (arm), encoded by CYP2D6 or CYP2E1 or CYP2A13 or CYP2A7 or CYP2A6.
- 2.1786e-05 prot_P10635 [extracellular] + pmet_HMR_7061 [cytosol] => 4-hydroxy-4-(methylnitrosoamino)-1-(3-pyridinyl)-1-butanone [cytosol] + H2O [cytosol] + NADP+ [cytosol]. (No1), encoded by CYP2D6.
- 4-hydroxy-4-(methylnitrosoamino)-1-(3-pyridinyl)-1-butanone => 4-oxo-1-(3-pyridyl)-1-butanone + N-nitrosomethanamine in the cytosol. HMR_7071, no gene assigned.
- 4-oxo-1-(3-pyridyl)-1-butanone + H+ + NADPH + O2 => 3-succinoylpyridine + H2O + NADP+ in the cytosol. HMR_7072, no gene assigned.
- 1.177e-05 prot_P05181 [extracellular] + pmet_HMR_7061 [cytosol] => 4-hydroxy-4-(methylnitrosoamino)-1-(3-pyridinyl)-1-butanone [cytosol] + H2O [cytosol] + NADP+ [cytosol]. (No2), encoded by CYP2E1.
- 2.1786e-05 prot_Q16696 [extracellular] + pmet_HMR_7061 [cytosol] => 4-hydroxy-4-(methylnitrosoamino)-1-(3-pyridinyl)-1-butanone [cytosol] + H2O [cytosol] + NADP+ [cytosol]. (No3), encoded by CYP2A13.
- 2.1786e-05 prot_P20853 [extracellular] + pmet_HMR_7061 [cytosol] => 4-hydroxy-4-(methylnitrosoamino)-1-(3-pyridinyl)-1-butanone [cytosol] + H2O [cytosol] + NADP+ [cytosol]. (No4), encoded by CYP2A7.
- 1.177e-05 prot_P11509 [extracellular] + pmet_HMR_7061 [cytosol] => 4-hydroxy-4-(methylnitrosoamino)-1-(3-pyridinyl)-1-butanone [cytosol] + H2O [cytosol] + NADP+ [cytosol]. (No5), encoded by CYP2A6.
- 1-nitronaphthalene + 2 H+ + NADPH + O2 => pmet_HMR_7078 in the cytosol. (arm), encoded by CYP3A43 or CYP3A5 or CYP2C18 or CYP1B1 or CYP2C9 or CYP2C8 or CYP1A1 or CYP3A4 or CYP3A7 or CYP2C19 or CYP3A7-CYP3A51P.
- 2.1786e-05 prot_Q9HB55 [extracellular] + pmet_HMR_7078 [cytosol] => 1-nitronaphthalene-5,6-oxide [cytosol] + H2O [cytosol] + NADP+ [cytosol]. (No1), encoded by CYP3A43.
- 1-nitronaphthalene-5,6-oxide [cytosol] + H2O [cytosol] + 0.00020745 prot_P07099 [extracellular] => 1-nitro-5,6-dihydroxy-dihydronaphthalene [cytosol]. (No1), encoded by EPHX1.
- 2.1786e-05 prot_P20815 [extracellular] + pmet_HMR_7078 [cytosol] => 1-nitronaphthalene-5,6-oxide [cytosol] + H2O [cytosol] + NADP+ [cytosol]. (No2), encoded by CYP3A5.
- 2.1786e-05 prot_P33260 [extracellular] + pmet_HMR_7078 [cytosol] => 1-nitronaphthalene-5,6-oxide [cytosol] + H2O [cytosol] + NADP+ [cytosol]. (No3), encoded by CYP2C18.
- 2.1786e-05 prot_Q16678 [extracellular] + pmet_HMR_7078 [cytosol] => 1-nitronaphthalene-5,6-oxide [cytosol] + H2O [cytosol] + NADP+ [cytosol]. (No4), encoded by CYP1B1.
- 1.177e-05 prot_P11712 [extracellular] + pmet_HMR_7078 [cytosol] => 1-nitronaphthalene-5,6-oxide [cytosol] + H2O [cytosol] + NADP+ [cytosol]. (No5), encoded by CYP2C9.
- 2.1786e-05 prot_P10632 [extracellular] + pmet_HMR_7078 [cytosol] => 1-nitronaphthalene-5,6-oxide [cytosol] + H2O [cytosol] + NADP+ [cytosol]. (No6), encoded by CYP2C8.
- 2.1786e-05 prot_P04798 [extracellular] + pmet_HMR_7078 [cytosol] => 1-nitronaphthalene-5,6-oxide [cytosol] + H2O [cytosol] + NADP+ [cytosol]. (No7), encoded by CYP1A1.
- 2.1786e-05 prot_P08684 [extracellular] + pmet_HMR_7078 [cytosol] => 1-nitronaphthalene-5,6-oxide [cytosol] + H2O [cytosol] + NADP+ [cytosol]. (No8), encoded by CYP3A4.
- 2.1786e-05 prot_P24462 [extracellular] + pmet_HMR_7078 [cytosol] => 1-nitronaphthalene-5,6-oxide [cytosol] + H2O [cytosol] + NADP+ [cytosol]. (No9), encoded by CYP3A7.
- 1.177e-05 prot_P33261 [extracellular] + pmet_HMR_7078 [cytosol] => 1-nitronaphthalene-5,6-oxide [cytosol] + H2O [cytosol] + NADP+ [cytosol]. (No10), encoded by CYP2C19.
- 1-nitronaphthalene + 2 H+ + NADPH + O2 => pmet_HMR_7082 in the cytosol. (arm), encoded by CYP3A43 or CYP3A5 or CYP2C18 or CYP1B1 or CYP2C9 or CYP2C8 or CYP1A1 or CYP3A4 or CYP3A7 or CYP2C19 or CYP3A7-CYP3A51P.
- 2.1786e-05 prot_Q9HB55 [extracellular] + pmet_HMR_7082 [cytosol] => 1-nitronaphthalene-7,8-oxide [cytosol] + H2O [cytosol] + NADP+ [cytosol]. (No1), encoded by CYP3A43.
- 2.1786e-05 prot_P20815 [extracellular] + pmet_HMR_7082 [cytosol] => 1-nitronaphthalene-7,8-oxide [cytosol] + H2O [cytosol] + NADP+ [cytosol]. (No2), encoded by CYP3A5.
- 2.1786e-05 prot_P33260 [extracellular] + pmet_HMR_7082 [cytosol] => 1-nitronaphthalene-7,8-oxide [cytosol] + H2O [cytosol] + NADP+ [cytosol]. (No3), encoded by CYP2C18.
- 2.1786e-05 prot_Q16678 [extracellular] + pmet_HMR_7082 [cytosol] => 1-nitronaphthalene-7,8-oxide [cytosol] + H2O [cytosol] + NADP+ [cytosol]. (No4), encoded by CYP1B1.
- 1.177e-05 prot_P11712 [extracellular] + pmet_HMR_7082 [cytosol] => 1-nitronaphthalene-7,8-oxide [cytosol] + H2O [cytosol] + NADP+ [cytosol]. (No5), encoded by CYP2C9.
- 2.1786e-05 prot_P10632 [extracellular] + pmet_HMR_7082 [cytosol] => 1-nitronaphthalene-7,8-oxide [cytosol] + H2O [cytosol] + NADP+ [cytosol]. (No6), encoded by CYP2C8.
- 2.1786e-05 prot_P04798 [extracellular] + pmet_HMR_7082 [cytosol] => 1-nitronaphthalene-7,8-oxide [cytosol] + H2O [cytosol] + NADP+ [cytosol]. (No7), encoded by CYP1A1.
- 2.1786e-05 prot_P08684 [extracellular] + pmet_HMR_7082 [cytosol] => 1-nitronaphthalene-7,8-oxide [cytosol] + H2O [cytosol] + NADP+ [cytosol]. (No8), encoded by CYP3A4.
- 2.1786e-05 prot_P24462 [extracellular] + pmet_HMR_7082 [cytosol] => 1-nitronaphthalene-7,8-oxide [cytosol] + H2O [cytosol] + NADP+ [cytosol]. (No9), encoded by CYP3A7.
- 1.177e-05 prot_P33261 [extracellular] + pmet_HMR_7082 [cytosol] => 1-nitronaphthalene-7,8-oxide [cytosol] + H2O [cytosol] + NADP+ [cytosol]. (No10), encoded by CYP2C19.
- 1,1-dichloroethylene + H+ + NADPH + O2 => pmet_HMR_7088 in the cytosol. (arm), encoded by CYP3A43 or CYP3A5 or CYP2C18 or CYP1B1 or CYP2C9 or CYP2C8 or CYP1A1 or CYP3A4 or CYP3A7 or CYP2C19 or CYP3A7-CYP3A51P.
- 2.1786e-05 prot_Q9HB55 [extracellular] + pmet_HMR_7088 [cytosol] => 2,2-dichloroacetaldehyde [cytosol] + H2O [cytosol] + NADP+ [cytosol]. (No1), encoded by CYP3A43.
- 2,2-dichloroacetaldehyde + H2O => 2,2-dichloro-1,1-ethanediol in the cytosol. HMR_7090, no gene assigned.
- 2.1786e-05 prot_P20815 [extracellular] + pmet_HMR_7088 [cytosol] => 2,2-dichloroacetaldehyde [cytosol] + H2O [cytosol] + NADP+ [cytosol]. (No2), encoded by CYP3A5.
- 2.1786e-05 prot_P33260 [extracellular] + pmet_HMR_7088 [cytosol] => 2,2-dichloroacetaldehyde [cytosol] + H2O [cytosol] + NADP+ [cytosol]. (No3), encoded by CYP2C18.
- 2.1786e-05 prot_Q16678 [extracellular] + pmet_HMR_7088 [cytosol] => 2,2-dichloroacetaldehyde [cytosol] + H2O [cytosol] + NADP+ [cytosol]. (No4), encoded by CYP1B1.
- 1.177e-05 prot_P11712 [extracellular] + pmet_HMR_7088 [cytosol] => 2,2-dichloroacetaldehyde [cytosol] + H2O [cytosol] + NADP+ [cytosol]. (No5), encoded by CYP2C9.
- 2.1786e-05 prot_P10632 [extracellular] + pmet_HMR_7088 [cytosol] => 2,2-dichloroacetaldehyde [cytosol] + H2O [cytosol] + NADP+ [cytosol]. (No6), encoded by CYP2C8.
- 2.1786e-05 prot_P04798 [extracellular] + pmet_HMR_7088 [cytosol] => 2,2-dichloroacetaldehyde [cytosol] + H2O [cytosol] + NADP+ [cytosol]. (No7), encoded by CYP1A1.
- 2.1786e-05 prot_P08684 [extracellular] + pmet_HMR_7088 [cytosol] => 2,2-dichloroacetaldehyde [cytosol] + H2O [cytosol] + NADP+ [cytosol]. (No8), encoded by CYP3A4.
- 2.1786e-05 prot_P24462 [extracellular] + pmet_HMR_7088 [cytosol] => 2,2-dichloroacetaldehyde [cytosol] + H2O [cytosol] + NADP+ [cytosol]. (No9), encoded by CYP3A7.
- 1.177e-05 prot_P33261 [extracellular] + pmet_HMR_7088 [cytosol] => 2,2-dichloroacetaldehyde [cytosol] + H2O [cytosol] + NADP+ [cytosol]. (No10), encoded by CYP2C19.
- 1,1-dichloroethylene + H+ + NADPH + O2 => pmet_HMR_7091 in the cytosol. (arm), encoded by CYP3A43 or CYP3A5 or CYP2C18 or CYP1B1 or CYP2C9 or CYP2C8 or CYP1A1 or CYP3A4 or CYP3A7 or CYP2C19 or CYP3A7-CYP3A51P.
- 2.1786e-05 prot_Q9HB55 [extracellular] + pmet_HMR_7091 [cytosol] => 1,1-dichloroethylene epoxide [cytosol] + H2O [cytosol] + NADP+ [cytosol]. (No1), encoded by CYP3A43.
- 2.1786e-05 prot_P20815 [extracellular] + pmet_HMR_7091 [cytosol] => 1,1-dichloroethylene epoxide [cytosol] + H2O [cytosol] + NADP+ [cytosol]. (No2), encoded by CYP3A5.
- 2.1786e-05 prot_P33260 [extracellular] + pmet_HMR_7091 [cytosol] => 1,1-dichloroethylene epoxide [cytosol] + H2O [cytosol] + NADP+ [cytosol]. (No3), encoded by CYP2C18.
- 2.1786e-05 prot_Q16678 [extracellular] + pmet_HMR_7091 [cytosol] => 1,1-dichloroethylene epoxide [cytosol] + H2O [cytosol] + NADP+ [cytosol]. (No4), encoded by CYP1B1.
- 1.177e-05 prot_P11712 [extracellular] + pmet_HMR_7091 [cytosol] => 1,1-dichloroethylene epoxide [cytosol] + H2O [cytosol] + NADP+ [cytosol]. (No5), encoded by CYP2C9.
- 2.1786e-05 prot_P10632 [extracellular] + pmet_HMR_7091 [cytosol] => 1,1-dichloroethylene epoxide [cytosol] + H2O [cytosol] + NADP+ [cytosol]. (No6), encoded by CYP2C8.
- 2.1786e-05 prot_P04798 [extracellular] + pmet_HMR_7091 [cytosol] => 1,1-dichloroethylene epoxide [cytosol] + H2O [cytosol] + NADP+ [cytosol]. (No7), encoded by CYP1A1.
- 2.1786e-05 prot_P08684 [extracellular] + pmet_HMR_7091 [cytosol] => 1,1-dichloroethylene epoxide [cytosol] + H2O [cytosol] + NADP+ [cytosol]. (No8), encoded by CYP3A4.
- 2.1786e-05 prot_P24462 [extracellular] + pmet_HMR_7091 [cytosol] => 1,1-dichloroethylene epoxide [cytosol] + H2O [cytosol] + NADP+ [cytosol]. (No9), encoded by CYP3A7.
- 1.177e-05 prot_P33261 [extracellular] + pmet_HMR_7091 [cytosol] => 1,1-dichloroethylene epoxide [cytosol] + H2O [cytosol] + NADP+ [cytosol]. (No10), encoded by CYP2C19.
- 1,1-dichloroethylene + H+ + NADPH + O2 => pmet_HMR_7096 in the cytosol. (arm), encoded by CYP3A43 or CYP3A5 or CYP2C18 or CYP1B1 or CYP2C9 or CYP2C8 or CYP1A1 or CYP3A4 or CYP3A7 or CYP2C19 or CYP3A7-CYP3A51P.
- 2.1786e-05 prot_Q9HB55 [extracellular] + pmet_HMR_7096 [cytosol] => chloroacetyl chloride [cytosol] + H2O [cytosol] + NADP+ [cytosol]. (No1), encoded by CYP3A43.
- chloroacetyl chloride + H2O => chloride + chloroacetic acid + 2 H+ in the cytosol. HMR_7098, no gene assigned.
- 2.1786e-05 prot_P20815 [extracellular] + pmet_HMR_7096 [cytosol] => chloroacetyl chloride [cytosol] + H2O [cytosol] + NADP+ [cytosol]. (No2), encoded by CYP3A5.
- 2.1786e-05 prot_P33260 [extracellular] + pmet_HMR_7096 [cytosol] => chloroacetyl chloride [cytosol] + H2O [cytosol] + NADP+ [cytosol]. (No3), encoded by CYP2C18.
- 2.1786e-05 prot_Q16678 [extracellular] + pmet_HMR_7096 [cytosol] => chloroacetyl chloride [cytosol] + H2O [cytosol] + NADP+ [cytosol]. (No4), encoded by CYP1B1.
- 1.177e-05 prot_P11712 [extracellular] + pmet_HMR_7096 [cytosol] => chloroacetyl chloride [cytosol] + H2O [cytosol] + NADP+ [cytosol]. (No5), encoded by CYP2C9.
- 2.1786e-05 prot_P10632 [extracellular] + pmet_HMR_7096 [cytosol] => chloroacetyl chloride [cytosol] + H2O [cytosol] + NADP+ [cytosol]. (No6), encoded by CYP2C8.
- 2.1786e-05 prot_P04798 [extracellular] + pmet_HMR_7096 [cytosol] => chloroacetyl chloride [cytosol] + H2O [cytosol] + NADP+ [cytosol]. (No7), encoded by CYP1A1.
- 2.1786e-05 prot_P08684 [extracellular] + pmet_HMR_7096 [cytosol] => chloroacetyl chloride [cytosol] + H2O [cytosol] + NADP+ [cytosol]. (No8), encoded by CYP3A4.
- 2.1786e-05 prot_P24462 [extracellular] + pmet_HMR_7096 [cytosol] => chloroacetyl chloride [cytosol] + H2O [cytosol] + NADP+ [cytosol]. (No9), encoded by CYP3A7.
- 1.177e-05 prot_P33261 [extracellular] + pmet_HMR_7096 [cytosol] => chloroacetyl chloride [cytosol] + H2O [cytosol] + NADP+ [cytosol]. (No10), encoded by CYP2C19.
- 1,2-dibromoethane [cytosol] + NADPH [cytosol] + O2 [cytosol] + 1.177e-05 prot_P05181 [extracellular] => 2-bromoacetaldehyde [cytosol] + H2O [cytosol] + hydrobromic acid [cytosol] + NADP+ [cytosol]. (No1), encoded by CYP2E1.
- PAPS + PNP => pmet_HMR_7688 in the cytosol. (arm), encoded by SULT1A1 or SULT1A2 or SULT1A4 or SULT1A3.
- 0.0022401 prot_P50225 [extracellular] + pmet_HMR_7688 [cytosol] => 4-nitrophenyl-sulfate [cytosol] + H+ [cytosol] + PAP [cytosol]. (No1), encoded by SULT1A1.
- 0.0022401 prot_P50226 [extracellular] + pmet_HMR_7688 [cytosol] => 4-nitrophenyl-sulfate [cytosol] + H+ [cytosol] + PAP [cytosol]. (No2), encoded by SULT1A2.
- 0.0022401 prot_P0DMN0 [extracellular] + pmet_HMR_7688 [cytosol] => 4-nitrophenyl-sulfate [cytosol] + H+ [cytosol] + PAP [cytosol]. (No3), encoded by SULT1A4.
- 0.0022401 prot_P0DMM9 [extracellular] + pmet_HMR_7688 [cytosol] => 4-nitrophenyl-sulfate [cytosol] + H+ [cytosol] + PAP [cytosol]. (No4), encoded by SULT1A3.
- debrisoquin + H+ + NADPH + O2 => pmet_HMR_8032 in the cytosol. (arm), encoded by CYP2C9 or CYP2C19.
- 1.177e-05 prot_P11712 [extracellular] + pmet_HMR_8032 [cytosol] => 4-hydroxy-debrisoquine [cytosol] + H2O [cytosol] + NADP+ [cytosol]. (No1), encoded by CYP2C9.
- 1.177e-05 prot_P33261 [extracellular] + pmet_HMR_8032 [cytosol] => 4-hydroxy-debrisoquine [cytosol] + H2O [cytosol] + NADP+ [cytosol]. (No2), encoded by CYP2C19.
- H+ [cytosol] + NADPH [cytosol] + O2 [cytosol] + PNP [cytosol] + 1.177e-05 prot_P05181 [extracellular] => 4-nitrocatechol [cytosol] + H2O [cytosol] + NADP+ [cytosol]. (No1), encoded by CYP2E1.
- H+ + lauric acid + NADPH + O2 => pmet_HMR_8036 in the cytosol. (arm), encoded by CYP4A22 or CYP4A11.
- 0.00039683 prot_Q5TCH4 [extracellular] + pmet_HMR_8036 [cytosol] => 12-hydroxydodecanoic acid [cytosol] + H2O [cytosol] + NADP+ [cytosol]. (No1), encoded by CYP4A22.
- 0.00039683 prot_Q02928 [extracellular] + pmet_HMR_8036 [cytosol] => 12-hydroxydodecanoic acid [cytosol] + H2O [cytosol] + NADP+ [cytosol]. (No2), encoded by CYP4A11.
- H+ + myristic acid + NADPH + O2 => pmet_HMR_8037 in the cytosol. (arm), encoded by CYP4A22 or CYP4A11.
- 0.00033467 prot_Q5TCH4 [extracellular] + pmet_HMR_8037 [cytosol] => 14-hydroxytetradecanoic acid [cytosol] + H2O [cytosol] + NADP+ [cytosol]. (No1), encoded by CYP4A22.
- 0.00033467 prot_Q02928 [extracellular] + pmet_HMR_8037 [cytosol] => 14-hydroxytetradecanoic acid [cytosol] + H2O [cytosol] + NADP+ [cytosol]. (No2), encoded by CYP4A11.
- H+ + NADPH + O2 + palmitate => pmet_HMR_8038 in the cytosol. (arm), encoded by CYP4A22 or CYP4A11.
- 0.00033467 prot_Q5TCH4 [extracellular] + pmet_HMR_8038 [cytosol] => 16-hydroxyhexadecanoic acid [cytosol] + H2O [cytosol] + NADP+ [cytosol]. (No1), encoded by CYP4A22.
- 0.00033467 prot_Q02928 [extracellular] + pmet_HMR_8038 [cytosol] => 16-hydroxyhexadecanoic acid [cytosol] + H2O [cytosol] + NADP+ [cytosol]. (No2), encoded by CYP4A11.
- coumarin + H+ + NADPH + O2 => pmet_HMR_8040 in the cytosol. (arm), encoded by CYP2A13 or CYP2A7 or CYP2A6.
- 2.1786e-05 prot_Q16696 [extracellular] + pmet_HMR_8040 [cytosol] => H2O [cytosol] + NADP+ [cytosol] + umbelliferone [cytosol]. (No1), encoded by CYP2A13.
- 2.1786e-05 prot_P20853 [extracellular] + pmet_HMR_8040 [cytosol] => H2O [cytosol] + NADP+ [cytosol] + umbelliferone [cytosol]. (No2), encoded by CYP2A7.
- 1.177e-05 prot_P11509 [extracellular] + pmet_HMR_8040 [cytosol] => H2O [cytosol] + NADP+ [cytosol] + umbelliferone [cytosol]. (No3), encoded by CYP2A6.
- antipyrine [cytosol] + H+ [cytosol] + NADPH [cytosol] + 0.5 O2 [cytosol] + 2.1786e-05 prot_P33260 [extracellular] => edaravone [cytosol] + methanol [cytosol] + NADP+ [cytosol]. (No1), encoded by CYP2C18.
- H+ [cytosol] + NADPH [cytosol] + O2 [cytosol] + omeprazole [cytosol] + 1.177e-05 prot_P33261 [extracellular] => 5-hydroxy-omeprazole [cytosol] + H2O [cytosol] + NADP+ [cytosol]. (No1), encoded by CYP2C19.
- H+ [cytosol] + NADPH [cytosol] + O2 [cytosol] + paclitaxel [cytosol] + 2.1786e-05 prot_P10632 [extracellular] => 6-hydroxypaclitaxel [cytosol] + H2O [cytosol] + NADP+ [cytosol]. (No1), encoded by CYP2C8.
- H+ [cytosol] + NADPH [cytosol] + O2 [cytosol] + tolbutamide [cytosol] + 1.177e-05 prot_P11712 [extracellular] => 4-hydroxy-tolbutamide [cytosol] + H2O [cytosol] + NADP+ [cytosol]. (No1), encoded by CYP2C9.
- H+ [cytosol] + NADPH [cytosol] + nifedipine [cytosol] + O2 [cytosol] + 2.1786e-05 prot_P08684 [extracellular] => H2O [cytosol] + hydroxy-nifedipine [cytosol] + NADP+ [cytosol]. (No1), encoded by CYP3A4.
- ebastine [endoplasmic reticulum] + H+ [endoplasmic reticulum] + NADPH [endoplasmic reticulum] + O2 [endoplasmic reticulum] + 2.1786e-05 prot_Q9HCS2 [extracellular] => H2O [endoplasmic reticulum] + hydroxylated-ebastine [endoplasmic reticulum] + NADP+ [endoplasmic reticulum]. (No1), encoded by CYP4F12.
- H+ + limonene + NADPH + O2 => pmet_HMR_8596 in the cytosol. (arm), encoded by CYP2C9 or CYP2C19.
- 1.177e-05 prot_P11712 [extracellular] + pmet_HMR_8596 [cytosol] => (-)-trans-carveol [cytosol] + H2O [cytosol] + NADP+ [cytosol]. (No1), encoded by CYP2C9.
- 1.177e-05 prot_P33261 [extracellular] + pmet_HMR_8596 [cytosol] => (-)-trans-carveol [cytosol] + H2O [cytosol] + NADP+ [cytosol]. (No2), encoded by CYP2C19.
- H+ + limonene + NADPH + O2 => pmet_HMR_8598 in the cytosol. (arm), encoded by CYP2C9 or CYP2C19.
- 1.177e-05 prot_P11712 [extracellular] + pmet_HMR_8598 [cytosol] => H2O [cytosol] + NADP+ [cytosol] + perillyl alcohol [cytosol]. (No1), encoded by CYP2C9.
- 1.177e-05 prot_P33261 [extracellular] + pmet_HMR_8598 [cytosol] => H2O [cytosol] + NADP+ [cytosol] + perillyl alcohol [cytosol]. (No2), encoded by CYP2C19.
- (+)-alpha-pinene + H+ + NADPH + O2 => pmet_HMR_8601 in the cytosol. (arm), encoded by CYP2C9 or CYP2C19.
- 1.177e-05 prot_P11712 [extracellular] + pmet_HMR_8601 [cytosol] => alpha-pinene-oxide [cytosol] + H2O [cytosol] + NADP+ [cytosol]. (No1), encoded by CYP2C9.
- 1.177e-05 prot_P33261 [extracellular] + pmet_HMR_8601 [cytosol] => alpha-pinene-oxide [cytosol] + H2O [cytosol] + NADP+ [cytosol]. (No2), encoded by CYP2C19.
- 4-nitrophenyl-phosphate + H2O => pmet_HMR_9569 in the extracellular. (arm), encoded by ALDH3B1 or ACP3 or ACP5 or ACP2 or ACP4 or ACP1 or PXYLP1 or ALPL or ACP6 or ALPP or ALPG or ALPI or ALDH1A3.
- 5.2411e-06 prot_P43353 + pmet_HMR_9569 => Pi + PNP in the extracellular. (No1), encoded by ALDH3B1.
- 9.6117e-07 prot_P15309 + pmet_HMR_9569 => Pi + PNP in the extracellular. (No2), encoded by ACP3.
- 1.1574e-06 prot_P13686 + pmet_HMR_9569 => Pi + PNP in the extracellular. (No3), encoded by ACP5.
- 1.1574e-06 prot_P11117 + pmet_HMR_9569 => Pi + PNP in the extracellular. (No4), encoded by ACP2.
- 1.1574e-06 prot_Q9BZG2 + pmet_HMR_9569 => Pi + PNP in the extracellular. (No5), encoded by ACP4.
- 1.0767e-06 prot_P24666 + pmet_HMR_9569 => Pi + PNP in the extracellular. (No6), encoded by ACP1.
- 2.8607e-07 prot_Q8TE99 + pmet_HMR_9569 => Pi + PNP in the extracellular. (No7), encoded by PXYLP1.
- 2.8607e-07 prot_P05186 + pmet_HMR_9569 => Pi + PNP in the extracellular. (No8), encoded by ALPL.
- 1.1574e-06 prot_Q9NPH0 + pmet_HMR_9569 => Pi + PNP in the extracellular. (No9), encoded by ACP6.
- 2.8607e-07 prot_P05187 + pmet_HMR_9569 => Pi + PNP in the extracellular. (No10), encoded by ALPP.
- 2.8607e-07 prot_P10696 + pmet_HMR_9569 => Pi + PNP in the extracellular. (No11), encoded by ALPG.
- 2.8607e-07 prot_P09923 + pmet_HMR_9569 => Pi + PNP in the extracellular. (No12), encoded by ALPI.
- 5.2411e-06 prot_P47895 + pmet_HMR_9569 => Pi + PNP in the extracellular. (No13), encoded by ALDH1A3.
- bromobenzene-3,4-oxide => 4-bromophenol in the cytosol. HMR_7043, no gene assigned.
- 4-bromophenol [cytosol] + H+ [cytosol] + NADPH [cytosol] + O2 [cytosol] + 1.177e-05 prot_P05181 [extracellular] => 4-bromophenol-2,3-epoxide [cytosol] + H2O [cytosol] + NADP+ [cytosol]. (No1), encoded by CYP2E1.
- 4-bromophenol-2,3-epoxide => 4-bromocatechol in the cytosol. HMR_7045, no gene assigned.
- 4-bromocatechol => 4-bromo-3,5-cyclohexadiene-1,2-dione + 2 H+ in the cytosol. HMR_7046, no gene assigned.
- bromobenzene-3,4-dihydrodiol => 4-bromocatechol + 2 H+ in the cytosol. HMR_7047, no gene assigned.
- 2-bromophenol => bromobenzene-2,3-oxide in the cytosol. HMR_7049, no gene assigned.
- bromobenzene-2,3-oxide => 2-bromophenol in the cytosol. (reversible), no gene assigned.
- bromobenzene-2,3-oxide [cytosol] + H2O [cytosol] + 0.00020745 prot_P07099 [extracellular] => bromobenzene-2,3-dihydrodiol [cytosol]. (No1), encoded by EPHX1.
- bromobenzene-2,3-oxide + H2O + NADP+ => pmet_HMR_7048_REV in the cytosol. (reversible) (arm), encoded by CYP3A43 or CYP3A5 or CYP2C18 or CYP1B1 or CYP2C9 or CYP2C8 or CYP1A1 or CYP3A4 or CYP3A7 or CYP2C19 or CYP3A7-CYP3A51P.
- 2.2694e-06 prot_Q9HB55 [extracellular] + pmet_HMR_7048_REV [cytosol] => bromobenzene [cytosol] + H+ [cytosol] + NADPH [cytosol] + O2 [cytosol]. (reversible) (No1), encoded by CYP3A43.
- bromobenzene + H+ + NADPH + O2 => pmet_HMR_7040 in the cytosol. (arm), encoded by CYP3A43 or CYP3A5 or CYP2C18 or CYP1B1 or CYP2C9 or CYP2C8 or CYP1A1 or CYP3A4 or CYP3A7 or CYP2C19 or CYP3A7-CYP3A51P.
- 2.1786e-05 prot_Q9HB55 [extracellular] + pmet_HMR_7040 [cytosol] => bromobenzene-3,4-oxide [cytosol] + H2O [cytosol] + NADP+ [cytosol]. (No1), encoded by CYP3A43.
- bromobenzene-3,4-oxide [cytosol] + H2O [cytosol] + 0.00020745 prot_P07099 [extracellular] => bromobenzene-3,4-dihydrodiol [cytosol]. (No1), encoded by EPHX1.
- 2.1786e-05 prot_P20815 [extracellular] + pmet_HMR_7040 [cytosol] => bromobenzene-3,4-oxide [cytosol] + H2O [cytosol] + NADP+ [cytosol]. (No2), encoded by CYP3A5.
- 2.1786e-05 prot_P33260 [extracellular] + pmet_HMR_7040 [cytosol] => bromobenzene-3,4-oxide [cytosol] + H2O [cytosol] + NADP+ [cytosol]. (No3), encoded by CYP2C18.
- 2.1786e-05 prot_Q16678 [extracellular] + pmet_HMR_7040 [cytosol] => bromobenzene-3,4-oxide [cytosol] + H2O [cytosol] + NADP+ [cytosol]. (No4), encoded by CYP1B1.
- 1.177e-05 prot_P11712 [extracellular] + pmet_HMR_7040 [cytosol] => bromobenzene-3,4-oxide [cytosol] + H2O [cytosol] + NADP+ [cytosol]. (No5), encoded by CYP2C9.
- 2.1786e-05 prot_P10632 [extracellular] + pmet_HMR_7040 [cytosol] => bromobenzene-3,4-oxide [cytosol] + H2O [cytosol] + NADP+ [cytosol]. (No6), encoded by CYP2C8.
- 2.1786e-05 prot_P04798 [extracellular] + pmet_HMR_7040 [cytosol] => bromobenzene-3,4-oxide [cytosol] + H2O [cytosol] + NADP+ [cytosol]. (No7), encoded by CYP1A1.
- 2.1786e-05 prot_P08684 [extracellular] + pmet_HMR_7040 [cytosol] => bromobenzene-3,4-oxide [cytosol] + H2O [cytosol] + NADP+ [cytosol]. (No8), encoded by CYP3A4.
- 2.1786e-05 prot_P24462 [extracellular] + pmet_HMR_7040 [cytosol] => bromobenzene-3,4-oxide [cytosol] + H2O [cytosol] + NADP+ [cytosol]. (No9), encoded by CYP3A7.
- 1.177e-05 prot_P33261 [extracellular] + pmet_HMR_7040 [cytosol] => bromobenzene-3,4-oxide [cytosol] + H2O [cytosol] + NADP+ [cytosol]. (No10), encoded by CYP2C19.
- bromobenzene + H+ + NADPH + O2 => pmet_HMR_7048 in the cytosol. (arm), encoded by CYP3A43 or CYP3A5 or CYP2C18 or CYP1B1 or CYP2C9 or CYP2C8 or CYP1A1 or CYP3A4 or CYP3A7 or CYP2C19 or CYP3A7-CYP3A51P.
- 2.1786e-05 prot_Q9HB55 [extracellular] + pmet_HMR_7048 [cytosol] => bromobenzene-2,3-oxide [cytosol] + H2O [cytosol] + NADP+ [cytosol]. (No1), encoded by CYP3A43.
- 2.1786e-05 prot_P20815 [extracellular] + pmet_HMR_7048 [cytosol] => bromobenzene-2,3-oxide [cytosol] + H2O [cytosol] + NADP+ [cytosol]. (No2), encoded by CYP3A5.
- 2.1786e-05 prot_P33260 [extracellular] + pmet_HMR_7048 [cytosol] => bromobenzene-2,3-oxide [cytosol] + H2O [cytosol] + NADP+ [cytosol]. (No3), encoded by CYP2C18.
- 2.1786e-05 prot_Q16678 [extracellular] + pmet_HMR_7048 [cytosol] => bromobenzene-2,3-oxide [cytosol] + H2O [cytosol] + NADP+ [cytosol]. (No4), encoded by CYP1B1.
- 1.177e-05 prot_P11712 [extracellular] + pmet_HMR_7048 [cytosol] => bromobenzene-2,3-oxide [cytosol] + H2O [cytosol] + NADP+ [cytosol]. (No5), encoded by CYP2C9.
- 2.1786e-05 prot_P10632 [extracellular] + pmet_HMR_7048 [cytosol] => bromobenzene-2,3-oxide [cytosol] + H2O [cytosol] + NADP+ [cytosol]. (No6), encoded by CYP2C8.
- 2.1786e-05 prot_P04798 [extracellular] + pmet_HMR_7048 [cytosol] => bromobenzene-2,3-oxide [cytosol] + H2O [cytosol] + NADP+ [cytosol]. (No7), encoded by CYP1A1.
- 2.1786e-05 prot_P08684 [extracellular] + pmet_HMR_7048 [cytosol] => bromobenzene-2,3-oxide [cytosol] + H2O [cytosol] + NADP+ [cytosol]. (No8), encoded by CYP3A4.
- 2.1786e-05 prot_P24462 [extracellular] + pmet_HMR_7048 [cytosol] => bromobenzene-2,3-oxide [cytosol] + H2O [cytosol] + NADP+ [cytosol]. (No9), encoded by CYP3A7.
- 1.177e-05 prot_P33261 [extracellular] + pmet_HMR_7048 [cytosol] => bromobenzene-2,3-oxide [cytosol] + H2O [cytosol] + NADP+ [cytosol]. (No10), encoded by CYP2C19.
- 2.2694e-06 prot_P20815 [extracellular] + pmet_HMR_7048_REV [cytosol] => bromobenzene [cytosol] + H+ [cytosol] + NADPH [cytosol] + O2 [cytosol]. (reversible) (No2), encoded by CYP3A5.
- 2.2694e-06 prot_P33260 [extracellular] + pmet_HMR_7048_REV [cytosol] => bromobenzene [cytosol] + H+ [cytosol] + NADPH [cytosol] + O2 [cytosol]. (reversible) (No3), encoded by CYP2C18.
- 2.2694e-06 prot_Q16678 [extracellular] + pmet_HMR_7048_REV [cytosol] => bromobenzene [cytosol] + H+ [cytosol] + NADPH [cytosol] + O2 [cytosol]. (reversible) (No4), encoded by CYP1B1.
- 6.5669e-06 prot_P11712 [extracellular] + pmet_HMR_7048_REV [cytosol] => bromobenzene [cytosol] + H+ [cytosol] + NADPH [cytosol] + O2 [cytosol]. (reversible) (No5), encoded by CYP2C9.
- 2.2694e-06 prot_P10632 [extracellular] + pmet_HMR_7048_REV [cytosol] => bromobenzene [cytosol] + H+ [cytosol] + NADPH [cytosol] + O2 [cytosol]. (reversible) (No6), encoded by CYP2C8.
- 2.2694e-06 prot_P04798 [extracellular] + pmet_HMR_7048_REV [cytosol] => bromobenzene [cytosol] + H+ [cytosol] + NADPH [cytosol] + O2 [cytosol]. (reversible) (No7), encoded by CYP1A1.
- 6.5669e-06 prot_P08684 [extracellular] + pmet_HMR_7048_REV [cytosol] => bromobenzene [cytosol] + H+ [cytosol] + NADPH [cytosol] + O2 [cytosol]. (reversible) (No8), encoded by CYP3A4.
- 2.2694e-06 prot_P24462 [extracellular] + pmet_HMR_7048_REV [cytosol] => bromobenzene [cytosol] + H+ [cytosol] + NADPH [cytosol] + O2 [cytosol]. (reversible) (No9), encoded by CYP3A7.
- 6.5669e-06 prot_P33261 [extracellular] + pmet_HMR_7048_REV [cytosol] => bromobenzene [cytosol] + H+ [cytosol] + NADPH [cytosol] + O2 [cytosol]. (reversible) (No10), encoded by CYP2C19.